One subsystem of mcadre_results (LewisLabUCSD/iCHO3K), a genome-scale metabolic model of Homo sapiens: 10 reactions and 26 genes.

1. alcohol dehydrogenase (methanol), EC 1.1.1.244
   Methanol + NAD+ <-> Formaldehyde + H+ + NADH  (cytosol)
   Genes: (ADH7) or (ADH6) or (ADH1C and ADH1A) or (ADH5) or (ADH1B) or (ADHFE1) or (ADH1B and ADH1A) or (PTGR3) or (ADH1A) or (ADH1B and ADH1C) or (PTGR3) or (ADH4) or (ADH1C)

2. catalase A, peroxisomal, EC 1.11.1.21, 1.11.1.6
   2 Hydrogen peroxide -> 2 H2O + O2  (peroxisome)
   Genes: CAT

3. carboxylic acid dissociation
   CO2 + H2O <-> carbonic acid  (cytosol)
   Genes: (CA3) or (CA12) or (CA13) or (CA4) or (CA7) or (CA14) or (CA7) or (CA12) or (CA1) or (CA9) or (CA2)

4. carboxylic acid dissociation
   H+ + Bicarbonate <-> carbonic acid  (cytosol)

5. carboxylic acid dissociation, mitochondrial
   H+ + Bicarbonate <-> carbonic acid  (mitochondrion)

6. carboxylic acid dissociation
   CO2 + H2O <-> carbonic acid  (mitochondrion)
   Genes: (CA5A) or (CA5B)

7. inorganic diphosphatase, endoplasmic reticulum, EC 3.6.1.1
   H2O + Diphosphate -> H+ + 2 Phosphate  (endoplasmic reticulum)
   Genes: (G6PC1) or (G6PC3) or (G6PC2)

8. inorganic diphosphatase, nuclear, EC 3.6.1.1
   H2O + Diphosphate -> H+ + 2 Phosphate  (nucleus)

9. Peroxidase (multiple substrates), EC 1.11.1.21, 1.11.1.6, 1.11.1.7
   Hydrogen peroxide + Methanol -> Formaldehyde + 2 H2O  (cytosol)
   Genes: EPX

10. Peroxidase (multiple substrates), EC 1.11.1.21, 1.11.1.6, 1.11.1.7
   Hydrogen peroxide + Methanol -> Formaldehyde + 2 H2O  (lysosome)
   Genes: MPO

Genes: ADH7, ADH6, ADH1C, ADH1A, ADH5, ADH1B, ADHFE1, PTGR3, ADH4, CAT, CA3, CA12, CA13, CA4, CA7, CA14, CA1, CA9, CA2, CA5A, CA5B, G6PC1, G6PC3, G6PC2, EPX, MPO

Subsystem: Miscellaneous